1457233.0 (lanl/friendlyNets): Tyrosine metabolism
Organism: Mucilaginibacter auburnensis
3 reactions and 5 genes.
The model file names no subsystems; reactions are grouped by the subsystem or pathway that their identifiers have in BiGG, VMH, KEGG or MetaCyc, so a group may be only a fragment of its pathway.

reaction | equation | compartment | EC | gene rule | PMID
rxn03040_c0: 5-Carboxymethyl-2-hydroxymuconate delta2,delta4-2-oxo,delta3-isomerase | 5-Carboxymethyl-2-hydroxymuconate ⇌ 5-Carboxy-2-oxohept-3-enedioate | cytosol | 5.3.3.10 | WP_100339829.1 or WP_100340499.1 | -
rxn03041_c0: 5-Oxopent-3-ene-1,2,5-tricarboxylate carboxy-lyase | H+ + 5-Carboxy-2-oxohept-3-enedioate → 2-Hydroxyhepta-2,4-dienedioate + CO2 | cytosol | 4.1.1.68 | WP_100342384.1 | -
rxn00993_c0: 4-fumarylacetoacetate fumarylhydrolase | Acetoacetate + H+ + Fumarate ⇌ Fumarylacetoacetate + H2O | cytosol | 3.7.1.2 | WP_100339436.1 or WP_100340382.1 | -

Genes: WP_100339829.1, WP_100340499.1, WP_100339436.1, WP_100340382.1, WP_100342384.1